EMBL GEMs Enorma massiliensis phI: Nucleotide Salvage Pathway
Organism: Enorma massiliensis phI
74 reactions and 35 genes.
The model file names no subsystems; reactions are grouped by the subsystem or pathway that their identifiers have in BiGG, VMH, KEGG or MetaCyc, so a group may be only a fragment of its pathway.

- AMP + ATP ⇌ 2 ADP in the cytosol. Adenylate kinase (EC 2.7.4.3), encoded by HGEM_RS02925.
- AMP + GTP ⇌ ADP + GDP in the cytosol. Adentylate kinase (GTP) (EC 2.7.4.4), encoded by HGEM_RS02925 or gmk.
- ATP → CAMP + Diphosphate in the cytosol. Adenylate cyclase (EC 4.6.1.1), encoded by HGEM_RS07080.
- CAMP + H2O → AMP + H+ in the cytosol. 3',5'-cyclic-nucleotide phosphodiesterase (EC 3.1.4.53), encoded by HGEM_RS08300.
- Adenosine + ATP → ADP + AMP + H+ in the cytosol. Adenosine kinase (EC 2.7.1.74), encoded by HGEM_RS02925.
- 2 ATP + H+ → P1,P4-Bis(5'-adenosyl) tetraphosphate + Diphosphate in the cytosol. Ap4A synthetase (EC 2.7.7), encoded by lysS.
- P1,P4-Bis(5'-adenosyl) tetraphosphate + H2O → 2 ADP + 2 H+ in the cytosol. Ap4A hydrolase (EC 3.6.1.41), encoded by HGEM_RS06290.
- ATP + H+ + H2O → ITP + Ammonium in the cytosol. ATP amine hydrolysis (spontaneous) (EC 3.5.4.18), spontaneous (no gene).
- AMP + ITP ⇌ ADP + IDP in the cytosol. Adentylate kinase (ITP), encoded by HGEM_RS02925.
- H2O + ITP → H+ + IDP + Phosphate in the cytosol. Nucleoside-triphosphatase (ITP) (EC 3.6.1.5), encoded by WP_019127558.1.
- H2O + ITP → H+ + IMP + Diphosphate in the cytosol. Nucleoside triphosphate pyrophosphorylase (itp) (EC 3.6.1.8), encoded by rdgB.
- Cytidine + H+ + H2O → Ammonium + Uridine in the cytosol. Cytidine deaminase (EC 3.5.4.5), encoded by cdd.
- Phosphate + Uridine ⇌ Alpha-D-Ribose 1-phosphate + Uracil in the cytosol. Pyrimidine-nucleoside phosphorylase (uracil) (EC 2.4.2.3), encoded by WP_035101785.1.
- Adenosine + Phosphate ⇌ Adenine + Alpha-D-Ribose 1-phosphate in the cytosol. Purine-nucleoside phosphorylase (Adenosine) (EC 2.4.2.1), encoded by deoD.
- Adenine + H+ + H2O → Hypoxanthine + Ammonium in the cytosol. Adenine deaminase (EC 3.5.4.2), encoded by HGEM_RS09155.
- Hypoxanthine + 5-Phospho-alpha-D-ribose 1-diphosphate → IMP + Diphosphate in the cytosol. Hypoxanthine phosphoribosyltransferase (Hypoxanthine) (EC 2.4.2.8), encoded by hpt.
- Adenine + 5-Phospho-alpha-D-ribose 1-diphosphate → AMP + Diphosphate in the cytosol. Adenine phosphoribosyltransferase (EC 2.4.2.8), encoded by HGEM_RS04940.
- Deoxyadenosine + Phosphate ⇌ 2-Deoxy-D-ribose 1-phosphate + Adenine in the cytosol. Purine-nucleoside phosphorylase (Deoxyadenosine) (EC 2.4.2.1), encoded by deoD.
- Deoxyuridine + Phosphate ⇌ 2-Deoxy-D-ribose 1-phosphate + Uracil in the cytosol. Deoxyuridine phosphorylase (EC 2.4.2.4), encoded by deoD or WP_035101785.1.
- Deoxyguanosine + Phosphate ⇌ 2-Deoxy-D-ribose 1-phosphate + Guanine in the cytosol. Purine-nucleoside phosphorylase (Deoxyguanosine) (EC 2.4.2.4), no gene assigned.
- Phosphate + Thymidine ⇌ 2-Deoxy-D-ribose 1-phosphate + Thymine in the cytosol. Thymidine phosphorylase (EC 2.4.2.4), encoded by WP_035101785.1.
- Guanine + 5-Phospho-alpha-D-ribose 1-diphosphate → GMP + Diphosphate in the cytosol. Guanine phosphoribosyltransferase (EC 2.4.2.8), encoded by hpt.
- ATP + GMP ⇌ ADP + GDP in the cytosol. Guanylate kinase (GMP:ATP) (EC 2.7.4.8), encoded by gmk.
- 5-Phospho-alpha-D-ribose 1-diphosphate + Uracil → Diphosphate + UMP in the cytosol. Uracil phosphoribosyltransferase (EC 2.4.2.9), encoded by upp or pyrR.
- ATP + UMP ⇌ ADP + UDP in the cytosol. UMP kinase (EC 2.7.4.4), encoded by cmk or pyrH.
- ATP + CMP ⇌ ADP + CDP in the cytosol. Cytidylate kinase (CMP) (EC 2.7.4.25), encoded by cmk or pyrH.
- ATP + CDP ⇌ ADP + CTP in the cytosol. Nucleoside-diphosphate kinase (ATP:CDP) (EC 2.7.4.6), encoded by ndk.
- CTP + H2O → CDP + H+ + Phosphate in the cytosol. Nucleoside-triphosphatase (CTP) (EC 3.6.1.5), encoded by WP_019127558.1.
- CDP + Reduced thioredoxin → DCDP + H2O + Oxidized thioredoxin in the cytosol. Ribonucleoside-diphosphate reductase (CDP) (EC 1.17.4.1), encoded by trxA or HGEM_RS07965.
- ATP + DCMP ⇌ ADP + DCDP in the cytosol. Cytidylate kinase (dCMP) (EC 2.7.4.25), encoded by cmk or pyrH.
- ATP + DCDP ⇌ ADP + DCTP in the cytosol. Nucleoside-diphosphate kinase (ATP:dCDP) (EC 2.7.4.6), encoded by ndk.
- DCTP + H2O → DCMP + H+ + Diphosphate in the cytosol. Nucleoside triphosphate pyrophosphorylase (dctp) (EC 3.6.1.65), encoded by mazG.
- CTP + H2O → CMP + H+ + Diphosphate in the cytosol. Nucleoside triphosphate pyrophosphorylase (ctp) (EC 3.6.1.8), encoded by mazG.
- CTP + Reduced thioredoxin → DCTP + H2O + Oxidized thioredoxin in the cytosol. Ribonucleoside triphosphate reductase  CTP (EC 1.17.4.2), encoded by nrdD.
- CTP + Flavodoxin (reduced) - obsolete → DCTP + H2O + Flavodoxin (oxidized) - obsolete in the cytosol. Ribonucleoside-triphosphate reductase (CTP) (flavodoxin), encoded by nrdD and bilS.
- Deoxycytidine + H+ + H2O → Deoxyuridine + Ammonium in the cytosol. Deoxycytidine deaminase (EC 3.5.4.5), encoded by cdd.
- 2 GTP → 2 Diphosphate + Cyclic diguanosine monophosphate in the cytosol. Diguanylate cyclase, encoded by HGEM_RS00280 or HGEM_RS00415 or HGEM_RS01245 or WP_081580784.1.
- GTP + 2 H2O → GMP + 2 H+ + 2 Phosphate in the cytosol. GTP diphosphohydrolase (EC 3.6.1.5), encoded by HGEM_RS09340.
- GTP + H+ + H2O → Ammonium + XTP in the cytosol. GTP amine hydrolysis (spontaneous), spontaneous (no gene).
- H2O + XTP → H+ + Diphosphate + Xanthosine 5'-phosphate in the cytosol. Nucleoside triphosphate pyrophosphorylase (xtp) (EC 3.6.1.66), encoded by rdgB.
- GTP → 3',5'-Cyclic GMP + Diphosphate in the cytosol. Guanylate cyclase (EC 4.6.1.2), encoded by HGEM_RS07080.
- 3',5'-Cyclic GMP + H2O → GMP + H+ in the cytosol. 3',5'-cyclic-nucleotide phosphodiesterase (EC 3.1.4.35), encoded by HGEM_RS08300.
- H2O + 5-Phosphoguanylyl(3->5)guanosine → 2 GMP + H+ in the cytosol. Linear diguanylate phosphodiesterase, no gene assigned.
- ATP + GDP ⇌ ADP + GTP in the cytosol. Nucleoside-diphosphate kinase (ATP:GDP) (EC 2.7.4.6), encoded by ndk.
- ATP + UDP ⇌ ADP + UTP in the cytosol. Nucleoside-diphosphate kinase (ATP:UDP) (EC 2.7.4.6), encoded by ndk.
- H2O + UTP → H+ + Diphosphate + UMP in the cytosol. Nucleoside triphosphate pyrophosphorylase (utp) (EC 3.6.1.8), encoded by mazG.
- Reduced thioredoxin + UTP → DUTP + H2O + Oxidized thioredoxin in the cytosol. Ribonucleoside triphosphate reductase  UTP (EC 1.17.4.2), encoded by nrdD.
- DUTP + H2O → DUMP + H+ + Diphosphate in the cytosol. DUTP diphosphatase (EC 3.6.1.23), encoded by dut.
- DUMP + 5,10-Methylenetetrahydrofolate → 7,8-Dihydrofolate + DTMP in the cytosol. Thymidylate synthase (EC 2.1.1.45), encoded by thyA.
- ATP + DTMP ⇌ ADP + DTDP in the cytosol. DTMP kinase (EC 2.7.4.9), encoded by WP_035101798.1.
- ATP + DTDP ⇌ ADP + DTTP in the cytosol. Nucleoside-diphosphate kinase (ATP:dTDP) (EC 2.7.4.6), encoded by ndk.
- DTTP + H2O → DTMP + H+ + Diphosphate in the cytosol. Nucleoside triphosphate pyrophosphorylase (dttp) (EC 3.6.1.19), encoded by mazG.
- ATP + DUMP ⇌ ADP + DUDP in the cytosol. Uridylate kinase (dUMP) (EC 2.7.4.9), encoded by pyrH.
- ATP + DUDP ⇌ ADP + DUTP in the cytosol. Nucleoside-diphosphate kinase (ATP:dUDP) (EC 2.7.4.6), encoded by ndk.
- UTP + Flavodoxin (reduced) - obsolete → DUTP + H2O + Flavodoxin (oxidized) - obsolete in the cytosol. Ribonucleoside-triphosphate reductase (UTP) (flavodoxin), encoded by nrdD and bilS.
- ATP + H+ + Nicotinate D-ribonucleotide ⇌ Deamino-NAD+ + Diphosphate in the cytosol. Nicotinate-nucleotide adenylyltransferase (EC 2.7.7.18), encoded by nadD.
- GTP + H2O → GDP + H+ + Phosphate in the cytosol. Nucleoside-triphosphatase (GTP) (EC 3.6.5.6), encoded by WP_019127558.1.
- GTP + H2O → GMP + H+ + Diphosphate in the cytosol. Nucleoside triphosphate pyrophosphorylase (gtp) (EC 3.6.1.8), encoded by mazG.
- ATP + H2O → AMP + H+ + Diphosphate in the cytosol. Nucleoside triphosphate pyrophosphorylase (atp) (EC 3.6.1.8), encoded by mazG.
- ADP + Reduced thioredoxin → DADP + H2O + Oxidized thioredoxin in the cytosol. Ribonucleoside-diphosphate reductase (ADP) (EC 1.17.4.1), encoded by trxA or HGEM_RS07965.
- ATP + DAMP ⇌ ADP + DADP in the cytosol. Deoxyadenylate kinase (EC 2.7.4.3), encoded by HGEM_RS02925 or HGEM_RS04100.
- ATP + DADP ⇌ ADP + DATP in the cytosol. Nucleoside-diphosphate kinase (ATP:dADP) (EC 2.7.4.6), encoded by ndk.
- DATP + H2O → DAMP + H+ + Diphosphate in the cytosol. Nucleoside triphosphate pyrophosphorylase (datp) (EC 3.6.1.19), encoded by mazG.
- GDP + Reduced thioredoxin → DGDP + H2O + Oxidized thioredoxin in the cytosol. Ribonucleoside-diphosphate reductase (GDP) (EC 1.17.4.1), encoded by trxA or HGEM_RS07965.
- ATP + DGMP ⇌ ADP + DGDP in the cytosol. Deoxyguanylate kinase (dGMP:ATP) (EC 2.7.4.8), encoded by gmk.
- ATP + DGDP ⇌ ADP + DGTP in the cytosol. Nucleoside-diphosphate kinase (ATP:dGDP) (EC 2.7.4.6), encoded by ndk.
- DGTP + H2O → DGMP + H+ + Diphosphate in the cytosol. Nucleoside triphosphate pyrophosphorylase (dgtp) (EC 3.6.1.19), encoded by mazG.
- DGTP + H2O → Deoxyguanosine + Inorganic triphosphate in the cytosol. Nucleoside triphosphate tripolyhydrolase (EC 3.1.5.1), encoded by HGEM_RS05470.
- Reduced thioredoxin + UDP → DUDP + H2O + Oxidized thioredoxin in the cytosol. Ribonucleoside-diphosphate reductase (UDP) (EC 1.17.4.1), encoded by trxA or HGEM_RS07965.
- Glutaredoxin (reduced) + UDP → DUDP + Glutaredoxin (oxidized) + H2O in the cytosol. Ribonucleoside-diphosphate reductase (UDP) (glutaredoxin), no gene assigned.
- ATP + Reduced thioredoxin → DATP + H2O + Oxidized thioredoxin in the cytosol. Ribonucleoside triphosphate reductase  ATP (EC 1.17.4.2), encoded by nrdD.
- ATP + Flavodoxin (reduced) - obsolete → DATP + H2O + Flavodoxin (oxidized) - obsolete in the cytosol. Ribonucleoside-triphosphate reductase (ATP) (flavodoxin), encoded by nrdD and bilS.
- GTP + Reduced thioredoxin → DGTP + H2O + Oxidized thioredoxin in the cytosol. Ribonucleoside triphosphate reductase  GTP (EC 1.17.4.2), encoded by nrdD.
- GTP + Flavodoxin (reduced) - obsolete → DGTP + H2O + Flavodoxin (oxidized) - obsolete in the cytosol. Ribonucleoside-triphosphate reductase (GTP) (flavodoxin), encoded by nrdD and bilS.

Genes: HGEM_RS09155, HGEM_RS02925, gmk, HGEM_RS07080, HGEM_RS04940, HGEM_RS06290, lysS, cdd, cmk, pyrH, HGEM_RS04100, HGEM_RS00280, HGEM_RS00415, HGEM_RS01245, WP_081580784.1, WP_035101798.1, deoD, WP_035101785.1, dut, HGEM_RS09340, hpt, ndk, nadD, WP_019127558.1, mazG, rdgB, HGEM_RS05470, HGEM_RS08300, trxA, HGEM_RS07965, nrdD, bilS, thyA, upp, pyrR